Glutamate metabolism in Salmonella enterica subsp enterica serovar Heidelberg str CFSAN00328
Subsystem of AGORA2 Salmonella enterica subsp enterica serovar Heidelberg str CFSAN00328, a genome-scale metabolic model of Salmonella enterica subsp enterica serovar Heidelberg str CFSAN00328, version 2.01. It holds 9 reactions and 14 genes.

1. glutamate racemase, EC 5.1.1.3
   D-Glutamate ⇌ L-glutamate  (cytosol)
   Genes: 1182170.3.1183.peg
   MetaNetX MNXR31606

2. L-Alanine Transaminase, EC 2.6.1.2
   2-Oxoglutarate + L-alanine ⇌ L-glutamate + Pyruvate  (cytosol)
   Genes: 1182170.3.3291.peg
   Rhea 19456; KEGG R00258; MetaNetX MNXR95698

3. Glutamine Synthetase, EC 6.3.1.2
   ATP + L-glutamate + Ammonium → ADP + L-glutamine + H+ + phosphate  (cytosol)
   Genes: 1182170.3.1308_18.peg
   Rhea 16172; KEGG R00253; MetaNetX MNXR100024

4. glutaminase, EC 1.4.1.13, 1.4.7.1, 3.5.1.2, 3.5.1.38, 4.3.3.6, 6.3.4.2, 6.3.5.2, 6.3.5.4, 6.3.5.5
   L-glutamine + H2O → L-glutamate + Ammonium  (cytosol)
   Genes: 1182170.3.4537.peg
   Rhea 15892; KEGG R00256; MetaNetX MNXR100030

5. L-Glutamate:NADP+ oxidoreductase (transaminating), EC 1.4.1.13
   2 L-glutamate + NADP+ ⇌ 2-Oxoglutarate + L-glutamine + H+ + NADPH  (cytosol)
   Genes: CFSAN00328_RS25920 and (CFSAN00328_RS25925 or CFSAN00328_RS38165 or CFSAN00328_RS33395)
   MetaNetX MNXR31609

6. 4-aminobutyrate transaminase, EC 2.6.1.19
   4-Aminobutanoate + 2-Oxoglutarate → L-glutamate + Succinic semialdehyde  (cytosol)
   Genes: CFSAN00328_RS37830

7. glutamate synthase (NADH2), EC 1.4.1.13
   2-Oxoglutarate + L-glutamine + H+ + NADH → 2 L-glutamate + NAD+  (cytosol)
   Genes: 1182170.3.2006_2.peg or 1182170.3.385_1.peg or 1182170.3.386_2.peg
   MetaNetX MNXR31608

8. 1-pyrroline-5-carboxylate dehydrogenase, EC 1.5.1.12
   1-Pyrroline-5-carboxylate + 2 H2O + NAD+ → L-glutamate + H+ + NADH  (cytosol)
   Genes: CFSAN00328_RS24845 or CFSAN00328_RS46505
   MetaNetX MNXR69619

9. 1-pyrroline-5-carboxylate dehydrogenase, EC 1.5.1.12
   L-Glutamate 5-semialdehyde + H2O + NAD+ → L-glutamate + 2 H+ + NADH  (cytosol)
   Genes: CFSAN00328_RS24845 or CFSAN00328_RS46505
   MetaNetX MNXR32297